modelPP_hLF (edkerk/pcSecYeastSpecies): Reactions with no subsystem (part 16 of 115)
Organism: Komagataella phaffii GS115
18092 reactions and 849 genes.

2927. PAS_chr1-4_0274_OG_M1_M8_COPII_TransM_ERGL1B_sec_Sec12p_Sar1p_Shl23p_Lst1p_Bet1p_Bos1p_complex Pre budding complex forming for soluble proteins
   H2O + GTP + PAS_chr1-4_0274_OG_M1_M8 -> Phosphate + H+ + GDP + PAS_chr1-4_0274_OG_M1_M8_COP_coated  (endoplasmic reticulum)

2928. PAS chr1-4 0274 OG M1 M9 ERAD misfold sec Kar2p complex
   4 ATP + 4 H2O + PAS_chr1-4_0274_OG_M1_M9 -> 4 ADP + 4 Phosphate + 4 H+ + PAS_chr1-4_0274_OG_M1_M9_misf  (endoplasmic reticulum)

2929. PAS chr1-4 0274 OG M1 M9 ERAD2B
   PAS_chr1-4_0274_OG_M1_M9_misf -> PAS_chr1-4_0274_OG_M1_M9_misf_G1  (endoplasmic reticulum)

2930. PAS_chr1-4_0274_OG_M1_M9_ER demanosylation_s_ERAD3A_sec_Mns1p_complex
   H2O + PAS_chr1-4_0274_OG_M1_M9_misf_G1 -> D-Mannose + PAS_chr1-4_0274_OG_M1_M9_misf_G2  (endoplasmic reticulum)

2931. PAS_chr1-4_0274_OG_M1_M9_ERNG_FL_NG_Htm1p_Pdi1P complex ER demanosylation
   H2O + PAS_chr1-4_0274_OG_M1_M9_misf_G2 -> D-Mannose + PAS_chr1-4_0274_OG_M1_M9_misf_G3  (endoplasmic reticulum)

2932. PAS chr1-4 0274 OG M1 M9 GPImisfoldII
   PAS_chr1-4_0274_OG_M1_M9_misf_G3 -> PAS_chr1-4_0274_OG_M1_M9_misf_G4  (endoplasmic reticulum)

2933. PAS_chr1-4_0274_OG_M1_M9_Survaliancecplx formation of misfoled protein_Yos9p_Hrd3p_Hrd1p_Usa1p_Der1p
   PAS_chr1-4_0274_OG_M1_M9_misf_G4 -> PAS_chr1-4_0274_OG_M1_M9_misf_G5  (endoplasmic reticulum)

2934. PAS chr1-4 0274 OG M1 M9 cycle accumulation
   PAS_chr1-4_0274_OG_M1_M9_misf -> PAS_chr1-4_0274_OG_M1_M9_misf2  (endoplasmic reticulum)

2935. PAS chr1-4 0274 OG M1 M9 cycle accumulation sec acc kar2p complex
   40 ATP + 40 H2O + PAS_chr1-4_0274_OG_M1_M9_misf2 -> 40 ADP + 40 Phosphate + 40 H+ + PAS_chr1-4_0274_OG_M1_M9_misfolding_acc  (endoplasmic reticulum)

2936. PAS_chr1-4_0381_OG_M1_ERNG_NG_OSTC_complex ER N-glycosylation
   2 (Glc)3(GlcNAc)2(Man)9(PP-Dol)1 + PAS_chr1-4_0381_OG_M1 -> 2 Dolichyl phosphate + PAS_chr1-4_0381_OG_M1_G3M9  (endoplasmic reticulum)

2937. PAS_chr1-4_0381_OG_M1_ERNG_FLI_NG_Cwh41p_complex ER Glycan trimming I
   2 H2O + PAS_chr1-4_0381_OG_M1_G3M9 -> 2 D-Glucose + PAS_chr1-4_0381_OG_M1_G2M9  (endoplasmic reticulum)

2938. PAS_chr1-4_0381_OG_M1_ERNG_FLII_NG_Rot2p_complex ER Glycan trimming II
   2 H2O + PAS_chr1-4_0381_OG_M1_G2M9 -> 2 D-Glucose + PAS_chr1-4_0381_OG_M1_G1M9  (endoplasmic reticulum)

2939. PAS_chr1-4_0381_OG_M1_ERNG_FLIII_NG_Rot2p_complex ER Glycan trimming III
   2 H2O + PAS_chr1-4_0381_OG_M1_G1M9 -> 2 D-Glucose + PAS_chr1-4_0381_OG_M1_M9  (endoplasmic reticulum)

2940. PAS_chr1-4_0381_OG_M1_ERNG_FLIV_NG_Mns1p_complex ER demanosylation I
   2 H2O + PAS_chr1-4_0381_OG_M1_M9 -> 2 D-Mannose + PAS_chr1-4_0381_OG_M1_M8  (endoplasmic reticulum)

2941. PAS_chr1-4_0381_OG_M1_M8_COPII_TransM_ERGL1B_sec_Sec12p_Sar1p_Sec23p_Sec24p_Bet1p_Bos1p_complex Pre budding complex forming for soluble proteins
   H2O + GTP + PAS_chr1-4_0381_OG_M1_M8 -> Phosphate + H+ + GDP + PAS_chr1-4_0381_OG_M1_M8_COP_coated  (endoplasmic reticulum)

2942. PAS_chr1-4_0381_OG_M1_M8_COPII_TransM_ERGL1B_sec_Sec12p_Sar1p_Shl23p_Lst1p_Bet1p_Bos1p_complex Pre budding complex forming for soluble proteins
   H2O + GTP + PAS_chr1-4_0381_OG_M1_M8 -> Phosphate + H+ + GDP + PAS_chr1-4_0381_OG_M1_M8_COP_coated  (endoplasmic reticulum)

2943. PAS chr1-4 0381 OG M1 M9 ERAD misfold sec Kar2p complex
   25 ATP + 25 H2O + PAS_chr1-4_0381_OG_M1_M9 -> 25 ADP + 25 Phosphate + 25 H+ + PAS_chr1-4_0381_OG_M1_M9_misf  (endoplasmic reticulum)

2944. PAS chr1-4 0381 OG M1 M9 ERAD2B
   PAS_chr1-4_0381_OG_M1_M9_misf -> PAS_chr1-4_0381_OG_M1_M9_misf_G1  (endoplasmic reticulum)

2945. PAS_chr1-4_0381_OG_M1_M9_ER demanosylation_s_ERAD3A_sec_Mns1p_complex
   2 H2O + PAS_chr1-4_0381_OG_M1_M9_misf_G1 -> 2 D-Mannose + PAS_chr1-4_0381_OG_M1_M9_misf_G2  (endoplasmic reticulum)

2946. PAS_chr1-4_0381_OG_M1_M9_ERNG_FL_NG_Htm1p_Pdi1P complex ER demanosylation
   2 H2O + PAS_chr1-4_0381_OG_M1_M9_misf_G2 -> 2 D-Mannose + PAS_chr1-4_0381_OG_M1_M9_misf_G3  (endoplasmic reticulum)

2947. PAS chr1-4 0381 OG M1 M9 GPImisfoldII
   PAS_chr1-4_0381_OG_M1_M9_misf_G3 -> PAS_chr1-4_0381_OG_M1_M9_misf_G4  (endoplasmic reticulum)

2948. PAS chr1-4 0381 OG M1 M9 sec Ubc6p Ubc7p Hrd1p Hrd3p Der1p complex
   PAS_chr1-4_0381_OG_M1_M9_misf_G4 -> PAS_chr1-4_0381_OG_M1_M9_misf_G5  (endoplasmic reticulum)

2949. PAS chr1-4 0381 OG M1 M9 ERADM2 sec Ubc6p Ubc7p Doa10p complex
   PAS_chr1-4_0381_OG_M1_M9_misf_G4 -> PAS_chr1-4_0381_OG_M1_M9_misf_G5  (endoplasmic reticulum)

2950. PAS chr1-4 0381 OG M1 M9 cycle accumulation
   PAS_chr1-4_0381_OG_M1_M9_misf -> PAS_chr1-4_0381_OG_M1_M9_misf2  (endoplasmic reticulum)

2951. PAS chr1-4 0381 OG M1 M9 cycle accumulation sec acc kar2p complex
   250 ATP + 250 H2O + PAS_chr1-4_0381_OG_M1_M9_misf2 -> 250 ADP + 250 Phosphate + 250 H+ + PAS_chr1-4_0381_OG_M1_M9_misfolding_acc  (endoplasmic reticulum)

2952. PAS_chr1-4_0394_OG_M1_ERNG_NG_OSTC_complex ER N-glycosylation
   (Glc)3(GlcNAc)2(Man)9(PP-Dol)1 + PAS_chr1-4_0394_OG_M1 -> Dolichyl phosphate + PAS_chr1-4_0394_OG_M1_G3M9  (endoplasmic reticulum)

2953. PAS_chr1-4_0394_OG_M1_ERNG_FLI_NG_Cwh41p_complex ER Glycan trimming I
   H2O + PAS_chr1-4_0394_OG_M1_G3M9 -> D-Glucose + PAS_chr1-4_0394_OG_M1_G2M9  (endoplasmic reticulum)

2954. PAS_chr1-4_0394_OG_M1_ERNG_FLII_NG_Rot2p_complex ER Glycan trimming II
   H2O + PAS_chr1-4_0394_OG_M1_G2M9 -> D-Glucose + PAS_chr1-4_0394_OG_M1_G1M9  (endoplasmic reticulum)

2955. PAS_chr1-4_0394_OG_M1_ERNG_FLIII_NG_Rot2p_complex ER Glycan trimming III
   H2O + PAS_chr1-4_0394_OG_M1_G1M9 -> D-Glucose + PAS_chr1-4_0394_OG_M1_M9  (endoplasmic reticulum)

2956. PAS_chr1-4_0394_OG_M1_ERNG_FLIV_NG_Mns1p_complex ER demanosylation I
   H2O + PAS_chr1-4_0394_OG_M1_M9 -> D-Mannose + PAS_chr1-4_0394_OG_M1_M8  (endoplasmic reticulum)

2957. PAS_chr1-4_0394_OG_M1_M8_COPII_TransM_ERGL1B_sec_Sec12p_Sar1p_Sec23p_Sec24p_Bet1p_Bos1p_complex Pre budding complex forming for soluble proteins
   H2O + GTP + PAS_chr1-4_0394_OG_M1_M8 -> Phosphate + H+ + GDP + PAS_chr1-4_0394_OG_M1_M8_COP_coated  (endoplasmic reticulum)

2958. PAS_chr1-4_0394_OG_M1_M8_COPII_TransM_ERGL1B_sec_Sec12p_Sar1p_Shl23p_Lst1p_Bet1p_Bos1p_complex Pre budding complex forming for soluble proteins
   H2O + GTP + PAS_chr1-4_0394_OG_M1_M8 -> Phosphate + H+ + GDP + PAS_chr1-4_0394_OG_M1_M8_COP_coated  (endoplasmic reticulum)

2959. PAS chr1-4 0394 OG M1 M9 ERAD misfold sec Kar2p complex
   12 ATP + 12 H2O + PAS_chr1-4_0394_OG_M1_M9 -> 12 ADP + 12 Phosphate + 12 H+ + PAS_chr1-4_0394_OG_M1_M9_misf  (endoplasmic reticulum)

2960. PAS chr1-4 0394 OG M1 M9 ERAD2B
   PAS_chr1-4_0394_OG_M1_M9_misf -> PAS_chr1-4_0394_OG_M1_M9_misf_G1  (endoplasmic reticulum)

2961. PAS_chr1-4_0394_OG_M1_M9_ER demanosylation_s_ERAD3A_sec_Mns1p_complex
   H2O + PAS_chr1-4_0394_OG_M1_M9_misf_G1 -> D-Mannose + PAS_chr1-4_0394_OG_M1_M9_misf_G2  (endoplasmic reticulum)

2962. PAS_chr1-4_0394_OG_M1_M9_ERNG_FL_NG_Htm1p_Pdi1P complex ER demanosylation
   H2O + PAS_chr1-4_0394_OG_M1_M9_misf_G2 -> D-Mannose + PAS_chr1-4_0394_OG_M1_M9_misf_G3  (endoplasmic reticulum)

2963. PAS chr1-4 0394 OG M1 M9 GPImisfoldII
   PAS_chr1-4_0394_OG_M1_M9_misf_G3 -> PAS_chr1-4_0394_OG_M1_M9_misf_G4  (endoplasmic reticulum)

2964. PAS_chr1-4_0394_OG_M1_M9_Survaliancecplx formation of misfoled protein_Yos9p_Hrd3p_Hrd1p_Usa1p_Der1p
   PAS_chr1-4_0394_OG_M1_M9_misf_G4 -> PAS_chr1-4_0394_OG_M1_M9_misf_G5  (endoplasmic reticulum)

2965. PAS chr1-4 0394 OG M1 M9 cycle accumulation
   PAS_chr1-4_0394_OG_M1_M9_misf -> PAS_chr1-4_0394_OG_M1_M9_misf2  (endoplasmic reticulum)

2966. PAS chr1-4 0394 OG M1 M9 cycle accumulation sec acc kar2p complex
   120 ATP + 120 H2O + PAS_chr1-4_0394_OG_M1_M9_misf2 -> 120 ADP + 120 Phosphate + 120 H+ + PAS_chr1-4_0394_OG_M1_M9_misfolding_acc  (endoplasmic reticulum)

2967. PAS_chr1-4_0417_ERNG_NG_OSTC_complex ER N-glycosylation
   (Glc)3(GlcNAc)2(Man)9(PP-Dol)1 + PAS_chr1-4_0417 -> Dolichyl phosphate + PAS_chr1-4_0417_G3M9  (endoplasmic reticulum)

2968. PAS_chr1-4_0417_ERNG_FLI_NG_Cwh41p_complex ER Glycan trimming I
   H2O + PAS_chr1-4_0417_G3M9 -> D-Glucose + PAS_chr1-4_0417_G2M9  (endoplasmic reticulum)

2969. PAS_chr1-4_0417_ERNG_FLII_NG_Rot2p_complex ER Glycan trimming II
   H2O + PAS_chr1-4_0417_G2M9 -> D-Glucose + PAS_chr1-4_0417_G1M9  (endoplasmic reticulum)

2970. PAS_chr1-4_0417_ERNG_FLIII_NG_Rot2p_complex ER Glycan trimming III
   H2O + PAS_chr1-4_0417_G1M9 -> D-Glucose + PAS_chr1-4_0417_M9  (endoplasmic reticulum)

2971. PAS_chr1-4_0417_ERNG_FLIV_NG_Mns1p_complex ER demanosylation I
   H2O + PAS_chr1-4_0417_M9 -> D-Mannose + PAS_chr1-4_0417_M8  (endoplasmic reticulum)

2972. PAS_chr1-4_0417_M8_s_COPII_normal_ERGL1A_sec_Sec12p_Sar1p_Sec23p_Sec24p_Erv29p_Bet1p_Bos1p_complex Pre budding complex forming for soluble proteins
   H2O + GTP + PAS_chr1-4_0417_M8 -> Phosphate + H+ + GDP + PAS_chr1-4_0417_M8_COP_coated  (endoplasmic reticulum)

2973. PAS_chr1-4_0417_M8_s_COPII_normal_ERGL1A_sec_Sec12p_Sar1p_Shl23p_Lst1p_Erv29p_Bet1p_Bos1p_complex Pre budding complex forming for soluble proteins
   H2O + GTP + PAS_chr1-4_0417_M8 -> Phosphate + H+ + GDP + PAS_chr1-4_0417_M8_COP_coated  (endoplasmic reticulum)

2974. PAS chr1-4 0417 M9 ERAD misfold sec Kar2p complex
   14 ATP + 14 H2O + PAS_chr1-4_0417_M9 -> 14 ADP + 14 Phosphate + 14 H+ + PAS_chr1-4_0417_M9_misf  (endoplasmic reticulum)

2975. PAS chr1-4 0417 M9 ERAD2B
   PAS_chr1-4_0417_M9_misf -> PAS_chr1-4_0417_M9_misf_G1  (endoplasmic reticulum)

2976. PAS_chr1-4_0417_M9_ER demanosylation_s_ERAD3A_sec_Mns1p_complex
   H2O + PAS_chr1-4_0417_M9_misf_G1 -> D-Mannose + PAS_chr1-4_0417_M9_misf_G2  (endoplasmic reticulum)

2977. PAS_chr1-4_0417_M9_ERNG_FL_NG_Htm1p_Pdi1P complex ER demanosylation
   H2O + PAS_chr1-4_0417_M9_misf_G2 -> D-Mannose + PAS_chr1-4_0417_M9_misf_G3  (endoplasmic reticulum)

2978. PAS chr1-4 0417 M9 GPImisfoldII
   PAS_chr1-4_0417_M9_misf_G3 -> PAS_chr1-4_0417_M9_misf_G4  (endoplasmic reticulum)

2979. PAS_chr1-4_0417_M9_Survaliancecplx formation of misfoled protein_Yos9p_Hrd3p_Hrd1p_Usa1p_Der1p
   PAS_chr1-4_0417_M9_misf_G4 -> PAS_chr1-4_0417_M9_misf_G5  (endoplasmic reticulum)

2980. PAS chr1-4 0417 M9 cycle accumulation
   PAS_chr1-4_0417_M9_misf -> PAS_chr1-4_0417_M9_misf2  (endoplasmic reticulum)

2981. PAS chr1-4 0417 M9 cycle accumulation sec acc kar2p complex
   140 ATP + 140 H2O + PAS_chr1-4_0417_M9_misf2 -> 140 ADP + 140 Phosphate + 140 H+ + PAS_chr1-4_0417_M9_misfolding_acc  (endoplasmic reticulum)

2982. PAS_chr1-4_0426_ERNG_NG_OSTC_complex ER N-glycosylation
   (Glc)3(GlcNAc)2(Man)9(PP-Dol)1 + PAS_chr1-4_0426 -> Dolichyl phosphate + PAS_chr1-4_0426_G3M9  (endoplasmic reticulum)

2983. PAS_chr1-4_0426_ERNG_FLI_NG_Cwh41p_complex ER Glycan trimming I
   H2O + PAS_chr1-4_0426_G3M9 -> D-Glucose + PAS_chr1-4_0426_G2M9  (endoplasmic reticulum)

2984. PAS_chr1-4_0426_ERNG_FLII_NG_Rot2p_complex ER Glycan trimming II
   H2O + PAS_chr1-4_0426_G2M9 -> D-Glucose + PAS_chr1-4_0426_G1M9  (endoplasmic reticulum)

2985. PAS_chr1-4_0426_ERNG_FLIII_NG_Rot2p_complex ER Glycan trimming III
   H2O + PAS_chr1-4_0426_G1M9 -> D-Glucose + PAS_chr1-4_0426_M9  (endoplasmic reticulum)

2986. PAS_chr1-4_0426_ERNG_FLIV_NG_Mns1p_complex ER demanosylation I
   H2O + PAS_chr1-4_0426_M9 -> D-Mannose + PAS_chr1-4_0426_M8  (endoplasmic reticulum)

2987. PAS_chr1-4_0426_M8_s_COPII_normal_ERGL1A_sec_Sec12p_Sar1p_Sec23p_Sec24p_Erv29p_Bet1p_Bos1p_complex Pre budding complex forming for soluble proteins
   H2O + GTP + PAS_chr1-4_0426_M8 -> Phosphate + H+ + GDP + PAS_chr1-4_0426_M8_COP_coated  (endoplasmic reticulum)

2988. PAS_chr1-4_0426_M8_s_COPII_normal_ERGL1A_sec_Sec12p_Sar1p_Shl23p_Lst1p_Erv29p_Bet1p_Bos1p_complex Pre budding complex forming for soluble proteins
   H2O + GTP + PAS_chr1-4_0426_M8 -> Phosphate + H+ + GDP + PAS_chr1-4_0426_M8_COP_coated  (endoplasmic reticulum)

2989. PAS chr1-4 0426 M9 ERAD misfold sec Kar2p complex
   8 ATP + 8 H2O + PAS_chr1-4_0426_M9 -> 8 ADP + 8 Phosphate + 8 H+ + PAS_chr1-4_0426_M9_misf  (endoplasmic reticulum)

2990. PAS chr1-4 0426 M9 ERAD2B
   PAS_chr1-4_0426_M9_misf -> PAS_chr1-4_0426_M9_misf_G1  (endoplasmic reticulum)

2991. PAS_chr1-4_0426_M9_ER demanosylation_s_ERAD3A_sec_Mns1p_complex
   H2O + PAS_chr1-4_0426_M9_misf_G1 -> D-Mannose + PAS_chr1-4_0426_M9_misf_G2  (endoplasmic reticulum)

2992. PAS_chr1-4_0426_M9_ERNG_FL_NG_Htm1p_Pdi1P complex ER demanosylation
   H2O + PAS_chr1-4_0426_M9_misf_G2 -> D-Mannose + PAS_chr1-4_0426_M9_misf_G3  (endoplasmic reticulum)

2993. PAS chr1-4 0426 M9 GPImisfoldII
   PAS_chr1-4_0426_M9_misf_G3 -> PAS_chr1-4_0426_M9_misf_G4  (endoplasmic reticulum)

2994. PAS_chr1-4_0426_M9_Survaliancecplx formation of misfoled protein_Yos9p_Hrd3p_Hrd1p_Usa1p_Der1p
   PAS_chr1-4_0426_M9_misf_G4 -> PAS_chr1-4_0426_M9_misf_G5  (endoplasmic reticulum)

2995. PAS chr1-4 0426 M9 cycle accumulation
   PAS_chr1-4_0426_M9_misf -> PAS_chr1-4_0426_M9_misf2  (endoplasmic reticulum)

2996. PAS chr1-4 0426 M9 cycle accumulation sec acc kar2p complex
   80 ATP + 80 H2O + PAS_chr1-4_0426_M9_misf2 -> 80 ADP + 80 Phosphate + 80 H+ + PAS_chr1-4_0426_M9_misfolding_acc  (endoplasmic reticulum)

2997. PAS_chr1-4_0441_ERNG_NG_OSTC_complex ER N-glycosylation
   2 (Glc)3(GlcNAc)2(Man)9(PP-Dol)1 + PAS_chr1-4_0441 -> 2 Dolichyl phosphate + PAS_chr1-4_0441_G3M9  (endoplasmic reticulum)

2998. PAS_chr1-4_0441_ERNG_FLI_NG_Cwh41p_complex ER Glycan trimming I
   2 H2O + PAS_chr1-4_0441_G3M9 -> 2 D-Glucose + PAS_chr1-4_0441_G2M9  (endoplasmic reticulum)

2999. PAS_chr1-4_0441_ERNG_FLII_NG_Rot2p_complex ER Glycan trimming II
   2 H2O + PAS_chr1-4_0441_G2M9 -> 2 D-Glucose + PAS_chr1-4_0441_G1M9  (endoplasmic reticulum)

3000. PAS_chr1-4_0441_ERNG_FLIII_NG_Rot2p_complex ER Glycan trimming III
   2 H2O + PAS_chr1-4_0441_G1M9 -> 2 D-Glucose + PAS_chr1-4_0441_M9  (endoplasmic reticulum)

3001. PAS_chr1-4_0441_ERNG_FLIV_NG_Mns1p_complex ER demanosylation I
   2 H2O + PAS_chr1-4_0441_M9 -> 2 D-Mannose + PAS_chr1-4_0441_M8  (endoplasmic reticulum)

3002. PAS_chr1-4_0441_M8_s_COPII_normal_ERGL1A_sec_Sec12p_Sar1p_Sec23p_Sec24p_Erv29p_Bet1p_Bos1p_complex Pre budding complex forming for soluble proteins
   H2O + GTP + PAS_chr1-4_0441_M8 -> Phosphate + H+ + GDP + PAS_chr1-4_0441_M8_COP_coated  (endoplasmic reticulum)

3003. PAS_chr1-4_0441_M8_s_COPII_normal_ERGL1A_sec_Sec12p_Sar1p_Shl23p_Lst1p_Erv29p_Bet1p_Bos1p_complex Pre budding complex forming for soluble proteins
   H2O + GTP + PAS_chr1-4_0441_M8 -> Phosphate + H+ + GDP + PAS_chr1-4_0441_M8_COP_coated  (endoplasmic reticulum)

3004. PAS chr1-4 0441 M9 ERAD misfold sec Kar2p complex
   18 ATP + 18 H2O + PAS_chr1-4_0441_M9 -> 18 ADP + 18 Phosphate + 18 H+ + PAS_chr1-4_0441_M9_misf  (endoplasmic reticulum)

3005. PAS chr1-4 0441 M9 ERAD2B
   PAS_chr1-4_0441_M9_misf -> PAS_chr1-4_0441_M9_misf_G1  (endoplasmic reticulum)

3006. PAS_chr1-4_0441_M9_ER demanosylation_s_ERAD3A_sec_Mns1p_complex
   2 H2O + PAS_chr1-4_0441_M9_misf_G1 -> 2 D-Mannose + PAS_chr1-4_0441_M9_misf_G2  (endoplasmic reticulum)

3007. PAS_chr1-4_0441_M9_ERNG_FL_NG_Htm1p_Pdi1P complex ER demanosylation
   2 H2O + PAS_chr1-4_0441_M9_misf_G2 -> 2 D-Mannose + PAS_chr1-4_0441_M9_misf_G3  (endoplasmic reticulum)

3008. PAS chr1-4 0441 M9 GPImisfoldII
   PAS_chr1-4_0441_M9_misf_G3 -> PAS_chr1-4_0441_M9_misf_G4  (endoplasmic reticulum)

3009. PAS_chr1-4_0441_M9_Survaliancecplx formation of misfoled protein_Yos9p_Hrd3p_Hrd1p_Usa1p_Der1p
   PAS_chr1-4_0441_M9_misf_G4 -> PAS_chr1-4_0441_M9_misf_G5  (endoplasmic reticulum)

3010. PAS chr1-4 0441 M9 cycle accumulation
   PAS_chr1-4_0441_M9_misf -> PAS_chr1-4_0441_M9_misf2  (endoplasmic reticulum)

3011. PAS chr1-4 0441 M9 cycle accumulation sec acc kar2p complex
   180 ATP + 180 H2O + PAS_chr1-4_0441_M9_misf2 -> 180 ADP + 180 Phosphate + 180 H+ + PAS_chr1-4_0441_M9_misfolding_acc  (endoplasmic reticulum)

3012. PAS_chr1-4_0601_ERNG_NG_OSTC_complex ER N-glycosylation
   (Glc)3(GlcNAc)2(Man)9(PP-Dol)1 + PAS_chr1-4_0601 -> Dolichyl phosphate + PAS_chr1-4_0601_G3M9  (endoplasmic reticulum)

3013. PAS_chr1-4_0601_ERNG_FLI_NG_Cwh41p_complex ER Glycan trimming I
   H2O + PAS_chr1-4_0601_G3M9 -> D-Glucose + PAS_chr1-4_0601_G2M9  (endoplasmic reticulum)

3014. PAS_chr1-4_0601_ERNG_FLII_NG_Rot2p_complex ER Glycan trimming II
   H2O + PAS_chr1-4_0601_G2M9 -> D-Glucose + PAS_chr1-4_0601_G1M9  (endoplasmic reticulum)

3015. PAS_chr1-4_0601_ERNG_FLIII_NG_Rot2p_complex ER Glycan trimming III
   H2O + PAS_chr1-4_0601_G1M9 -> D-Glucose + PAS_chr1-4_0601_M9  (endoplasmic reticulum)

3016. PAS_chr1-4_0601_ERNG_FLIV_NG_Mns1p_complex ER demanosylation I
   H2O + PAS_chr1-4_0601_M9 -> D-Mannose + PAS_chr1-4_0601_M8  (endoplasmic reticulum)

3017. PAS_chr1-4_0601_M8_COPII_TransM_ERGL1B_sec_Sec12p_Sar1p_Sec23p_Sec24p_Bet1p_Bos1p_complex Pre budding complex forming for soluble proteins
   H2O + GTP + PAS_chr1-4_0601_M8 -> Phosphate + H+ + GDP + PAS_chr1-4_0601_M8_COP_coated  (endoplasmic reticulum)

3018. PAS_chr1-4_0601_M8_COPII_TransM_ERGL1B_sec_Sec12p_Sar1p_Shl23p_Lst1p_Bet1p_Bos1p_complex Pre budding complex forming for soluble proteins
   H2O + GTP + PAS_chr1-4_0601_M8 -> Phosphate + H+ + GDP + PAS_chr1-4_0601_M8_COP_coated  (endoplasmic reticulum)

3019. PAS chr1-4 0601 M9 ERAD misfold sec Kar2p complex
   14 ATP + 14 H2O + PAS_chr1-4_0601_M9 -> 14 ADP + 14 Phosphate + 14 H+ + PAS_chr1-4_0601_M9_misf  (endoplasmic reticulum)

3020. PAS chr1-4 0601 M9 ERAD2B
   PAS_chr1-4_0601_M9_misf -> PAS_chr1-4_0601_M9_misf_G1  (endoplasmic reticulum)

3021. PAS_chr1-4_0601_M9_ER demanosylation_s_ERAD3A_sec_Mns1p_complex
   H2O + PAS_chr1-4_0601_M9_misf_G1 -> D-Mannose + PAS_chr1-4_0601_M9_misf_G2  (endoplasmic reticulum)

3022. PAS_chr1-4_0601_M9_ERNG_FL_NG_Htm1p_Pdi1P complex ER demanosylation
   H2O + PAS_chr1-4_0601_M9_misf_G2 -> D-Mannose + PAS_chr1-4_0601_M9_misf_G3  (endoplasmic reticulum)

3023. PAS chr1-4 0601 M9 GPImisfoldII
   PAS_chr1-4_0601_M9_misf_G3 -> PAS_chr1-4_0601_M9_misf_G4  (endoplasmic reticulum)

3024. PAS_chr1-4_0601_M9_Survaliancecplx formation of misfoled protein_Yos9p_Hrd3p_Hrd1p_Usa1p_Der1p
   PAS_chr1-4_0601_M9_misf_G4 -> PAS_chr1-4_0601_M9_misf_G5  (endoplasmic reticulum)

3025. PAS chr1-4 0601 M9 cycle accumulation
   PAS_chr1-4_0601_M9_misf -> PAS_chr1-4_0601_M9_misf2  (endoplasmic reticulum)

3026. PAS chr1-4 0601 M9 cycle accumulation sec acc kar2p complex
   140 ATP + 140 H2O + PAS_chr1-4_0601_M9_misf2 -> 140 ADP + 140 Phosphate + 140 H+ + PAS_chr1-4_0601_M9_misfolding_acc  (endoplasmic reticulum)

3027. PAS_chr1-4_0617_ERNG_NG_OSTC_complex ER N-glycosylation
   (Glc)3(GlcNAc)2(Man)9(PP-Dol)1 + PAS_chr1-4_0617 -> Dolichyl phosphate + PAS_chr1-4_0617_G3M9  (endoplasmic reticulum)

3028. PAS_chr1-4_0617_ERNG_FLI_NG_Cwh41p_complex ER Glycan trimming I
   H2O + PAS_chr1-4_0617_G3M9 -> D-Glucose + PAS_chr1-4_0617_G2M9  (endoplasmic reticulum)

3029. PAS_chr1-4_0617_ERNG_FLII_NG_Rot2p_complex ER Glycan trimming II
   H2O + PAS_chr1-4_0617_G2M9 -> D-Glucose + PAS_chr1-4_0617_G1M9  (endoplasmic reticulum)

3030. PAS_chr1-4_0617_ERNG_FLIII_NG_Rot2p_complex ER Glycan trimming III
   H2O + PAS_chr1-4_0617_G1M9 -> D-Glucose + PAS_chr1-4_0617_M9  (endoplasmic reticulum)

3031. PAS_chr1-4_0617_ERNG_FLIV_NG_Mns1p_complex ER demanosylation I
   H2O + PAS_chr1-4_0617_M9 -> D-Mannose + PAS_chr1-4_0617_M8  (endoplasmic reticulum)

3032. PAS_chr1-4_0617_M8_COPII_TransM_ERGL1B_sec_Sec12p_Sar1p_Sec23p_Sec24p_Bet1p_Bos1p_complex Pre budding complex forming for soluble proteins
   H2O + GTP + PAS_chr1-4_0617_M8 -> Phosphate + H+ + GDP + PAS_chr1-4_0617_M8_COP_coated  (endoplasmic reticulum)

3033. PAS_chr1-4_0617_M8_COPII_TransM_ERGL1B_sec_Sec12p_Sar1p_Shl23p_Lst1p_Bet1p_Bos1p_complex Pre budding complex forming for soluble proteins
   H2O + GTP + PAS_chr1-4_0617_M8 -> Phosphate + H+ + GDP + PAS_chr1-4_0617_M8_COP_coated  (endoplasmic reticulum)

3034. PAS chr1-4 0617 M9 ERAD misfold sec Kar2p complex
   15 ATP + 15 H2O + PAS_chr1-4_0617_M9 -> 15 ADP + 15 Phosphate + 15 H+ + PAS_chr1-4_0617_M9_misf  (endoplasmic reticulum)

3035. PAS chr1-4 0617 M9 ERAD2B
   PAS_chr1-4_0617_M9_misf -> PAS_chr1-4_0617_M9_misf_G1  (endoplasmic reticulum)

3036. PAS_chr1-4_0617_M9_ER demanosylation_s_ERAD3A_sec_Mns1p_complex
   H2O + PAS_chr1-4_0617_M9_misf_G1 -> D-Mannose + PAS_chr1-4_0617_M9_misf_G2  (endoplasmic reticulum)

3037. PAS_chr1-4_0617_M9_ERNG_FL_NG_Htm1p_Pdi1P complex ER demanosylation
   H2O + PAS_chr1-4_0617_M9_misf_G2 -> D-Mannose + PAS_chr1-4_0617_M9_misf_G3  (endoplasmic reticulum)

3038. PAS chr1-4 0617 M9 GPImisfoldII
   PAS_chr1-4_0617_M9_misf_G3 -> PAS_chr1-4_0617_M9_misf_G4  (endoplasmic reticulum)

3039. PAS chr1-4 0617 M9 sec Ubc6p Ubc7p Hrd1p Hrd3p Der1p complex
   PAS_chr1-4_0617_M9_misf_G4 -> PAS_chr1-4_0617_M9_misf_G5  (endoplasmic reticulum)

3040. PAS chr1-4 0617 M9 ERADM2 sec Ubc6p Ubc7p Doa10p complex
   PAS_chr1-4_0617_M9_misf_G4 -> PAS_chr1-4_0617_M9_misf_G5  (endoplasmic reticulum)

3041. PAS chr1-4 0617 M9 cycle accumulation
   PAS_chr1-4_0617_M9_misf -> PAS_chr1-4_0617_M9_misf2  (endoplasmic reticulum)

3042. PAS chr1-4 0617 M9 cycle accumulation sec acc kar2p complex
   150 ATP + 150 H2O + PAS_chr1-4_0617_M9_misf2 -> 150 ADP + 150 Phosphate + 150 H+ + PAS_chr1-4_0617_M9_misfolding_acc  (endoplasmic reticulum)

3043. PAS_chr1-4_0619_ERNG_NG_OSTC_complex ER N-glycosylation
   2 (Glc)3(GlcNAc)2(Man)9(PP-Dol)1 + PAS_chr1-4_0619 -> 2 Dolichyl phosphate + PAS_chr1-4_0619_G3M9  (endoplasmic reticulum)

3044. PAS_chr1-4_0619_ERNG_FLI_NG_Cwh41p_complex ER Glycan trimming I
   2 H2O + PAS_chr1-4_0619_G3M9 -> 2 D-Glucose + PAS_chr1-4_0619_G2M9  (endoplasmic reticulum)

3045. PAS_chr1-4_0619_ERNG_FLII_NG_Rot2p_complex ER Glycan trimming II
   2 H2O + PAS_chr1-4_0619_G2M9 -> 2 D-Glucose + PAS_chr1-4_0619_G1M9  (endoplasmic reticulum)

3046. PAS_chr1-4_0619_ERNG_FLIII_NG_Rot2p_complex ER Glycan trimming III
   2 H2O + PAS_chr1-4_0619_G1M9 -> 2 D-Glucose + PAS_chr1-4_0619_M9  (endoplasmic reticulum)

3047. PAS_chr1-4_0619_ERNG_FLIV_NG_Mns1p_complex ER demanosylation I
   2 H2O + PAS_chr1-4_0619_M9 -> 2 D-Mannose + PAS_chr1-4_0619_M8  (endoplasmic reticulum)

3048. PAS_chr1-4_0619_M8_COPII_TransM_ERGL1B_sec_Sec12p_Sar1p_Sec23p_Sec24p_Bet1p_Bos1p_complex Pre budding complex forming for soluble proteins
   H2O + GTP + PAS_chr1-4_0619_M8 -> Phosphate + H+ + GDP + PAS_chr1-4_0619_M8_COP_coated  (endoplasmic reticulum)

3049. PAS_chr1-4_0619_M8_COPII_TransM_ERGL1B_sec_Sec12p_Sar1p_Shl23p_Lst1p_Bet1p_Bos1p_complex Pre budding complex forming for soluble proteins
   H2O + GTP + PAS_chr1-4_0619_M8 -> Phosphate + H+ + GDP + PAS_chr1-4_0619_M8_COP_coated  (endoplasmic reticulum)

3050. PAS chr1-4 0619 M9 ERAD misfold sec Kar2p complex
   38 ATP + 38 H2O + PAS_chr1-4_0619_M9 -> 38 ADP + 38 Phosphate + 38 H+ + PAS_chr1-4_0619_M9_misf  (endoplasmic reticulum)

3051. PAS chr1-4 0619 M9 ERAD2B
   PAS_chr1-4_0619_M9_misf -> PAS_chr1-4_0619_M9_misf_G1  (endoplasmic reticulum)

3052. PAS_chr1-4_0619_M9_ER demanosylation_s_ERAD3A_sec_Mns1p_complex
   2 H2O + PAS_chr1-4_0619_M9_misf_G1 -> 2 D-Mannose + PAS_chr1-4_0619_M9_misf_G2  (endoplasmic reticulum)

3053. PAS_chr1-4_0619_M9_ERNG_FL_NG_Htm1p_Pdi1P complex ER demanosylation
   2 H2O + PAS_chr1-4_0619_M9_misf_G2 -> 2 D-Mannose + PAS_chr1-4_0619_M9_misf_G3  (endoplasmic reticulum)

3054. PAS chr1-4 0619 M9 GPImisfoldII
   PAS_chr1-4_0619_M9_misf_G3 -> PAS_chr1-4_0619_M9_misf_G4  (endoplasmic reticulum)

3055. PAS_chr1-4_0619_M9_Survaliancecplx formation of misfoled protein_Yos9p_Hrd3p_Hrd1p_Usa1p_Der1p
   PAS_chr1-4_0619_M9_misf_G4 -> PAS_chr1-4_0619_M9_misf_G5  (endoplasmic reticulum)

3056. PAS chr1-4 0619 M9 cycle accumulation
   PAS_chr1-4_0619_M9_misf -> PAS_chr1-4_0619_M9_misf2  (endoplasmic reticulum)

3057. PAS chr1-4 0619 M9 cycle accumulation sec acc kar2p complex
   380 ATP + 380 H2O + PAS_chr1-4_0619_M9_misf2 -> 380 ADP + 380 Phosphate + 380 H+ + PAS_chr1-4_0619_M9_misfolding_acc  (endoplasmic reticulum)

3058. PAS_chr1-4_0685_ERNG_NG_OSTC_complex ER N-glycosylation
   (Glc)3(GlcNAc)2(Man)9(PP-Dol)1 + PAS_chr1-4_0685 -> Dolichyl phosphate + PAS_chr1-4_0685_G3M9  (endoplasmic reticulum)

3059. PAS_chr1-4_0685_ERNG_FLI_NG_Cwh41p_complex ER Glycan trimming I
   H2O + PAS_chr1-4_0685_G3M9 -> D-Glucose + PAS_chr1-4_0685_G2M9  (endoplasmic reticulum)

3060. PAS_chr1-4_0685_ERNG_FLII_NG_Rot2p_complex ER Glycan trimming II
   H2O + PAS_chr1-4_0685_G2M9 -> D-Glucose + PAS_chr1-4_0685_G1M9  (endoplasmic reticulum)

3061. PAS_chr1-4_0685_ERNG_FLIII_NG_Rot2p_complex ER Glycan trimming III
   H2O + PAS_chr1-4_0685_G1M9 -> D-Glucose + PAS_chr1-4_0685_M9  (endoplasmic reticulum)

3062. PAS_chr1-4_0685_ERNG_FLIV_NG_Mns1p_complex ER demanosylation I
   H2O + PAS_chr1-4_0685_M9 -> D-Mannose + PAS_chr1-4_0685_M8  (endoplasmic reticulum)

3063. PAS_chr1-4_0685_M8_COPII_TransM_ERGL1B_sec_Sec12p_Sar1p_Sec23p_Sec24p_Bet1p_Bos1p_complex Pre budding complex forming for soluble proteins
   H2O + GTP + PAS_chr1-4_0685_M8 -> Phosphate + H+ + GDP + PAS_chr1-4_0685_M8_COP_coated  (endoplasmic reticulum)

3064. PAS_chr1-4_0685_M8_COPII_TransM_ERGL1B_sec_Sec12p_Sar1p_Shl23p_Lst1p_Bet1p_Bos1p_complex Pre budding complex forming for soluble proteins
   H2O + GTP + PAS_chr1-4_0685_M8 -> Phosphate + H+ + GDP + PAS_chr1-4_0685_M8_COP_coated  (endoplasmic reticulum)

3065. PAS chr1-4 0685 M9 ERAD misfold sec Kar2p complex
   19 ATP + 19 H2O + PAS_chr1-4_0685_M9 -> 19 ADP + 19 Phosphate + 19 H+ + PAS_chr1-4_0685_M9_misf  (endoplasmic reticulum)

3066. PAS chr1-4 0685 M9 ERAD2B
   PAS_chr1-4_0685_M9_misf -> PAS_chr1-4_0685_M9_misf_G1  (endoplasmic reticulum)

3067. PAS_chr1-4_0685_M9_ER demanosylation_s_ERAD3A_sec_Mns1p_complex
   H2O + PAS_chr1-4_0685_M9_misf_G1 -> D-Mannose + PAS_chr1-4_0685_M9_misf_G2  (endoplasmic reticulum)

3068. PAS_chr1-4_0685_M9_ERNG_FL_NG_Htm1p_Pdi1P complex ER demanosylation
   H2O + PAS_chr1-4_0685_M9_misf_G2 -> D-Mannose + PAS_chr1-4_0685_M9_misf_G3  (endoplasmic reticulum)

3069. PAS chr1-4 0685 M9 GPImisfoldII
   PAS_chr1-4_0685_M9_misf_G3 -> PAS_chr1-4_0685_M9_misf_G4  (endoplasmic reticulum)

3070. PAS chr1-4 0685 M9 sec Ubc6p Ubc7p Hrd1p Hrd3p Der1p complex
   PAS_chr1-4_0685_M9_misf_G4 -> PAS_chr1-4_0685_M9_misf_G5  (endoplasmic reticulum)

3071. PAS chr1-4 0685 M9 ERADM2 sec Ubc6p Ubc7p Doa10p complex
   PAS_chr1-4_0685_M9_misf_G4 -> PAS_chr1-4_0685_M9_misf_G5  (endoplasmic reticulum)

3072. PAS chr1-4 0685 M9 cycle accumulation
   PAS_chr1-4_0685_M9_misf -> PAS_chr1-4_0685_M9_misf2  (endoplasmic reticulum)

3073. PAS chr1-4 0685 M9 cycle accumulation sec acc kar2p complex
   190 ATP + 190 H2O + PAS_chr1-4_0685_M9_misf2 -> 190 ADP + 190 Phosphate + 190 H+ + PAS_chr1-4_0685_M9_misfolding_acc  (endoplasmic reticulum)

3074. PAS_chr1-4_0696_ERNG_NG_OSTC_complex ER N-glycosylation
   (Glc)3(GlcNAc)2(Man)9(PP-Dol)1 + PAS_chr1-4_0696 -> Dolichyl phosphate + PAS_chr1-4_0696_G3M9  (endoplasmic reticulum)

3075. PAS_chr1-4_0696_ERNG_FLI_NG_Cwh41p_complex ER Glycan trimming I
   H2O + PAS_chr1-4_0696_G3M9 -> D-Glucose + PAS_chr1-4_0696_G2M9  (endoplasmic reticulum)

3076. PAS_chr1-4_0696_ERNG_FLII_NG_Rot2p_complex ER Glycan trimming II
   H2O + PAS_chr1-4_0696_G2M9 -> D-Glucose + PAS_chr1-4_0696_G1M9  (endoplasmic reticulum)

3077. PAS_chr1-4_0696_ERNG_FLIII_NG_Rot2p_complex ER Glycan trimming III
   H2O + PAS_chr1-4_0696_G1M9 -> D-Glucose + PAS_chr1-4_0696_M9  (endoplasmic reticulum)

3078. PAS_chr1-4_0696_ERNG_FLIV_NG_Mns1p_complex ER demanosylation I
   H2O + PAS_chr1-4_0696_M9 -> D-Mannose + PAS_chr1-4_0696_M8  (endoplasmic reticulum)

3079. PAS_chr1-4_0696_M8_COPII_TransM_ERGL1B_sec_Sec12p_Sar1p_Sec23p_Sec24p_Bet1p_Bos1p_complex Pre budding complex forming for soluble proteins
   H2O + GTP + PAS_chr1-4_0696_M8 -> Phosphate + H+ + GDP + PAS_chr1-4_0696_M8_COP_coated  (endoplasmic reticulum)

3080. PAS_chr1-4_0696_M8_COPII_TransM_ERGL1B_sec_Sec12p_Sar1p_Shl23p_Lst1p_Bet1p_Bos1p_complex Pre budding complex forming for soluble proteins
   H2O + GTP + PAS_chr1-4_0696_M8 -> Phosphate + H+ + GDP + PAS_chr1-4_0696_M8_COP_coated  (endoplasmic reticulum)

3081. PAS chr1-4 0696 M9 ERAD misfold sec Kar2p complex
   15 ATP + 15 H2O + PAS_chr1-4_0696_M9 -> 15 ADP + 15 Phosphate + 15 H+ + PAS_chr1-4_0696_M9_misf  (endoplasmic reticulum)

3082. PAS chr1-4 0696 M9 ERAD2B
   PAS_chr1-4_0696_M9_misf -> PAS_chr1-4_0696_M9_misf_G1  (endoplasmic reticulum)

3083. PAS_chr1-4_0696_M9_ER demanosylation_s_ERAD3A_sec_Mns1p_complex
   H2O + PAS_chr1-4_0696_M9_misf_G1 -> D-Mannose + PAS_chr1-4_0696_M9_misf_G2  (endoplasmic reticulum)

3084. PAS_chr1-4_0696_M9_ERNG_FL_NG_Htm1p_Pdi1P complex ER demanosylation
   H2O + PAS_chr1-4_0696_M9_misf_G2 -> D-Mannose + PAS_chr1-4_0696_M9_misf_G3  (endoplasmic reticulum)

3085. PAS chr1-4 0696 M9 GPImisfoldII
   PAS_chr1-4_0696_M9_misf_G3 -> PAS_chr1-4_0696_M9_misf_G4  (endoplasmic reticulum)

3086. PAS_chr1-4_0696_M9_Survaliancecplx formation of misfoled protein_Yos9p_Hrd3p_Hrd1p_Usa1p_Der1p
   PAS_chr1-4_0696_M9_misf_G4 -> PAS_chr1-4_0696_M9_misf_G5  (endoplasmic reticulum)

3087. PAS chr1-4 0696 M9 cycle accumulation
   PAS_chr1-4_0696_M9_misf -> PAS_chr1-4_0696_M9_misf2  (endoplasmic reticulum)

3088. PAS chr1-4 0696 M9 cycle accumulation sec acc kar2p complex
   150 ATP + 150 H2O + PAS_chr1-4_0696_M9_misf2 -> 150 ADP + 150 Phosphate + 150 H+ + PAS_chr1-4_0696_M9_misfolding_acc  (endoplasmic reticulum)

3089. PAS_chr2-1_0049_ERNG_NG_OSTC_complex ER N-glycosylation
   (Glc)3(GlcNAc)2(Man)9(PP-Dol)1 + PAS_chr2-1_0049 -> Dolichyl phosphate + PAS_chr2-1_0049_G3M9  (endoplasmic reticulum)

3090. PAS_chr2-1_0049_ERNG_FLI_NG_Cwh41p_complex ER Glycan trimming I
   H2O + PAS_chr2-1_0049_G3M9 -> D-Glucose + PAS_chr2-1_0049_G2M9  (endoplasmic reticulum)

3091. PAS_chr2-1_0049_ERNG_FLII_NG_Rot2p_complex ER Glycan trimming II
   H2O + PAS_chr2-1_0049_G2M9 -> D-Glucose + PAS_chr2-1_0049_G1M9  (endoplasmic reticulum)

3092. PAS_chr2-1_0049_ERNG_FLIII_NG_Rot2p_complex ER Glycan trimming III
   H2O + PAS_chr2-1_0049_G1M9 -> D-Glucose + PAS_chr2-1_0049_M9  (endoplasmic reticulum)

3093. PAS_chr2-1_0049_ERNG_FLIV_NG_Mns1p_complex ER demanosylation I
   H2O + PAS_chr2-1_0049_M9 -> D-Mannose + PAS_chr2-1_0049_M8  (endoplasmic reticulum)

3094. PAS_chr2-1_0049_M8_COPII_TransM_ERGL1B_sec_Sec12p_Sar1p_Sec23p_Sec24p_Bet1p_Bos1p_complex Pre budding complex forming for soluble proteins
   H2O + GTP + PAS_chr2-1_0049_M8 -> Phosphate + H+ + GDP + PAS_chr2-1_0049_M8_COP_coated  (endoplasmic reticulum)

3095. PAS_chr2-1_0049_M8_COPII_TransM_ERGL1B_sec_Sec12p_Sar1p_Shl23p_Lst1p_Bet1p_Bos1p_complex Pre budding complex forming for soluble proteins
   H2O + GTP + PAS_chr2-1_0049_M8 -> Phosphate + H+ + GDP + PAS_chr2-1_0049_M8_COP_coated  (endoplasmic reticulum)

3096. PAS chr2-1 0049 M9 ERAD misfold sec Kar2p complex
   15 ATP + 15 H2O + PAS_chr2-1_0049_M9 -> 15 ADP + 15 Phosphate + 15 H+ + PAS_chr2-1_0049_M9_misf  (endoplasmic reticulum)

3097. PAS chr2-1 0049 M9 ERAD2B
   PAS_chr2-1_0049_M9_misf -> PAS_chr2-1_0049_M9_misf_G1  (endoplasmic reticulum)

3098. PAS_chr2-1_0049_M9_ER demanosylation_s_ERAD3A_sec_Mns1p_complex
   H2O + PAS_chr2-1_0049_M9_misf_G1 -> D-Mannose + PAS_chr2-1_0049_M9_misf_G2  (endoplasmic reticulum)

3099. PAS_chr2-1_0049_M9_ERNG_FL_NG_Htm1p_Pdi1P complex ER demanosylation
   H2O + PAS_chr2-1_0049_M9_misf_G2 -> D-Mannose + PAS_chr2-1_0049_M9_misf_G3  (endoplasmic reticulum)

3100. PAS chr2-1 0049 M9 GPImisfoldII
   PAS_chr2-1_0049_M9_misf_G3 -> PAS_chr2-1_0049_M9_misf_G4  (endoplasmic reticulum)

3101. PAS_chr2-1_0049_M9_Survaliancecplx formation of misfoled protein_Yos9p_Hrd3p_Hrd1p_Usa1p_Der1p
   PAS_chr2-1_0049_M9_misf_G4 -> PAS_chr2-1_0049_M9_misf_G5  (endoplasmic reticulum)

3102. PAS chr2-1 0049 M9 cycle accumulation
   PAS_chr2-1_0049_M9_misf -> PAS_chr2-1_0049_M9_misf2  (endoplasmic reticulum)

3103. PAS chr2-1 0049 M9 cycle accumulation sec acc kar2p complex
   150 ATP + 150 H2O + PAS_chr2-1_0049_M9_misf2 -> 150 ADP + 150 Phosphate + 150 H+ + PAS_chr2-1_0049_M9_misfolding_acc  (endoplasmic reticulum)

3104. PAS_chr2-1_0057_ERNG_NG_OSTC_complex ER N-glycosylation
   2 (Glc)3(GlcNAc)2(Man)9(PP-Dol)1 + PAS_chr2-1_0057 -> 2 Dolichyl phosphate + PAS_chr2-1_0057_G3M9  (endoplasmic reticulum)

3105. PAS_chr2-1_0057_ERNG_FLI_NG_Cwh41p_complex ER Glycan trimming I
   2 H2O + PAS_chr2-1_0057_G3M9 -> 2 D-Glucose + PAS_chr2-1_0057_G2M9  (endoplasmic reticulum)

3106. PAS_chr2-1_0057_ERNG_FLII_NG_Rot2p_complex ER Glycan trimming II
   2 H2O + PAS_chr2-1_0057_G2M9 -> 2 D-Glucose + PAS_chr2-1_0057_G1M9  (endoplasmic reticulum)

3107. PAS_chr2-1_0057_ERNG_FLIII_NG_Rot2p_complex ER Glycan trimming III
   2 H2O + PAS_chr2-1_0057_G1M9 -> 2 D-Glucose + PAS_chr2-1_0057_M9  (endoplasmic reticulum)

3108. PAS_chr2-1_0057_ERNG_FLIV_NG_Mns1p_complex ER demanosylation I
   2 H2O + PAS_chr2-1_0057_M9 -> 2 D-Mannose + PAS_chr2-1_0057_M8  (endoplasmic reticulum)

3109. PAS_chr2-1_0057_M8_COPII_TransM_ERGL1B_sec_Sec12p_Sar1p_Sec23p_Sec24p_Bet1p_Bos1p_complex Pre budding complex forming for soluble proteins
   H2O + GTP + PAS_chr2-1_0057_M8 -> Phosphate + H+ + GDP + PAS_chr2-1_0057_M8_COP_coated  (endoplasmic reticulum)

3110. PAS_chr2-1_0057_M8_COPII_TransM_ERGL1B_sec_Sec12p_Sar1p_Shl23p_Lst1p_Bet1p_Bos1p_complex Pre budding complex forming for soluble proteins
   H2O + GTP + PAS_chr2-1_0057_M8 -> Phosphate + H+ + GDP + PAS_chr2-1_0057_M8_COP_coated  (endoplasmic reticulum)

3111. PAS chr2-1 0057 M9 ERAD misfold sec Kar2p complex
   38 ATP + 38 H2O + PAS_chr2-1_0057_M9 -> 38 ADP + 38 Phosphate + 38 H+ + PAS_chr2-1_0057_M9_misf  (endoplasmic reticulum)

3112. PAS chr2-1 0057 M9 ERAD2B
   PAS_chr2-1_0057_M9_misf -> PAS_chr2-1_0057_M9_misf_G1  (endoplasmic reticulum)

3113. PAS_chr2-1_0057_M9_ER demanosylation_s_ERAD3A_sec_Mns1p_complex
   2 H2O + PAS_chr2-1_0057_M9_misf_G1 -> 2 D-Mannose + PAS_chr2-1_0057_M9_misf_G2  (endoplasmic reticulum)

3114. PAS_chr2-1_0057_M9_ERNG_FL_NG_Htm1p_Pdi1P complex ER demanosylation
   2 H2O + PAS_chr2-1_0057_M9_misf_G2 -> 2 D-Mannose + PAS_chr2-1_0057_M9_misf_G3  (endoplasmic reticulum)

3115. PAS chr2-1 0057 M9 GPImisfoldII
   PAS_chr2-1_0057_M9_misf_G3 -> PAS_chr2-1_0057_M9_misf_G4  (endoplasmic reticulum)

3116. PAS_chr2-1_0057_M9_Survaliancecplx formation of misfoled protein_Yos9p_Hrd3p_Hrd1p_Usa1p_Der1p
   PAS_chr2-1_0057_M9_misf_G4 -> PAS_chr2-1_0057_M9_misf_G5  (endoplasmic reticulum)

3117. PAS chr2-1 0057 M9 cycle accumulation
   PAS_chr2-1_0057_M9_misf -> PAS_chr2-1_0057_M9_misf2  (endoplasmic reticulum)

3118. PAS chr2-1 0057 M9 cycle accumulation sec acc kar2p complex
   380 ATP + 380 H2O + PAS_chr2-1_0057_M9_misf2 -> 380 ADP + 380 Phosphate + 380 H+ + PAS_chr2-1_0057_M9_misfolding_acc  (endoplasmic reticulum)

3119. PAS_chr2-1_0065_ERNG_NG_OSTC_complex ER N-glycosylation
   (Glc)3(GlcNAc)2(Man)9(PP-Dol)1 + PAS_chr2-1_0065 -> Dolichyl phosphate + PAS_chr2-1_0065_G3M9  (endoplasmic reticulum)

3120. PAS_chr2-1_0065_ERNG_FLI_NG_Cwh41p_complex ER Glycan trimming I
   H2O + PAS_chr2-1_0065_G3M9 -> D-Glucose + PAS_chr2-1_0065_G2M9  (endoplasmic reticulum)

3121. PAS_chr2-1_0065_ERNG_FLII_NG_Rot2p_complex ER Glycan trimming II
   H2O + PAS_chr2-1_0065_G2M9 -> D-Glucose + PAS_chr2-1_0065_G1M9  (endoplasmic reticulum)

3122. PAS_chr2-1_0065_ERNG_FLIII_NG_Rot2p_complex ER Glycan trimming III
   H2O + PAS_chr2-1_0065_G1M9 -> D-Glucose + PAS_chr2-1_0065_M9  (endoplasmic reticulum)

3123. PAS_chr2-1_0065_ERNG_FLIV_NG_Mns1p_complex ER demanosylation I
   H2O + PAS_chr2-1_0065_M9 -> D-Mannose + PAS_chr2-1_0065_M8  (endoplasmic reticulum)

3124. PAS_chr2-1_0065_M8_COPII_TransM_ERGL1B_sec_Sec12p_Sar1p_Sec23p_Sec24p_Bet1p_Bos1p_complex Pre budding complex forming for soluble proteins
   H2O + GTP + PAS_chr2-1_0065_M8 -> Phosphate + H+ + GDP + PAS_chr2-1_0065_M8_COP_coated  (endoplasmic reticulum)

3125. PAS_chr2-1_0065_M8_COPII_TransM_ERGL1B_sec_Sec12p_Sar1p_Shl23p_Lst1p_Bet1p_Bos1p_complex Pre budding complex forming for soluble proteins
   H2O + GTP + PAS_chr2-1_0065_M8 -> Phosphate + H+ + GDP + PAS_chr2-1_0065_M8_COP_coated  (endoplasmic reticulum)

3126. PAS chr2-1 0065 M9 ERAD misfold sec Kar2p complex
   30 ATP + 30 H2O + PAS_chr2-1_0065_M9 -> 30 ADP + 30 Phosphate + 30 H+ + PAS_chr2-1_0065_M9_misf  (endoplasmic reticulum)

3127. PAS chr2-1 0065 M9 ERAD2B
   PAS_chr2-1_0065_M9_misf -> PAS_chr2-1_0065_M9_misf_G1  (endoplasmic reticulum)

3128. PAS_chr2-1_0065_M9_ER demanosylation_s_ERAD3A_sec_Mns1p_complex
   H2O + PAS_chr2-1_0065_M9_misf_G1 -> D-Mannose + PAS_chr2-1_0065_M9_misf_G2  (endoplasmic reticulum)

3129. PAS_chr2-1_0065_M9_ERNG_FL_NG_Htm1p_Pdi1P complex ER demanosylation
   H2O + PAS_chr2-1_0065_M9_misf_G2 -> D-Mannose + PAS_chr2-1_0065_M9_misf_G3  (endoplasmic reticulum)

3130. PAS chr2-1 0065 M9 GPImisfoldII
   PAS_chr2-1_0065_M9_misf_G3 -> PAS_chr2-1_0065_M9_misf_G4  (endoplasmic reticulum)

3131. PAS_chr2-1_0065_M9_Survaliancecplx formation of misfoled protein_Yos9p_Hrd3p_Hrd1p_Usa1p_Der1p
   PAS_chr2-1_0065_M9_misf_G4 -> PAS_chr2-1_0065_M9_misf_G5  (endoplasmic reticulum)

3132. PAS chr2-1 0065 M9 cycle accumulation
   PAS_chr2-1_0065_M9_misf -> PAS_chr2-1_0065_M9_misf2  (endoplasmic reticulum)

3133. PAS chr2-1 0065 M9 cycle accumulation sec acc kar2p complex
   300 ATP + 300 H2O + PAS_chr2-1_0065_M9_misf2 -> 300 ADP + 300 Phosphate + 300 H+ + PAS_chr2-1_0065_M9_misfolding_acc  (endoplasmic reticulum)

3134. PAS_chr2-1_0103_DSB_ERNG_NG_OSTC_complex ER N-glycosylation
   (Glc)3(GlcNAc)2(Man)9(PP-Dol)1 + PAS_chr2-1_0103_DSB -> Dolichyl phosphate + PAS_chr2-1_0103_DSB_G3M9  (endoplasmic reticulum)

3135. PAS_chr2-1_0103_DSB_ERNG_FLI_NG_Cwh41p_complex ER Glycan trimming I
   H2O + PAS_chr2-1_0103_DSB_G3M9 -> D-Glucose + PAS_chr2-1_0103_DSB_G2M9  (endoplasmic reticulum)

3136. PAS_chr2-1_0103_DSB_ERNG_FLII_NG_Rot2p_complex ER Glycan trimming II
   H2O + PAS_chr2-1_0103_DSB_G2M9 -> D-Glucose + PAS_chr2-1_0103_DSB_G1M9  (endoplasmic reticulum)

3137. PAS_chr2-1_0103_DSB_ERNG_FLIII_NG_Rot2p_complex ER Glycan trimming III
   H2O + PAS_chr2-1_0103_DSB_G1M9 -> D-Glucose + PAS_chr2-1_0103_DSB_M9  (endoplasmic reticulum)

3138. PAS_chr2-1_0103_DSB_ERNG_FLIV_NG_Mns1p_complex ER demanosylation I
   H2O + PAS_chr2-1_0103_DSB_M9 -> D-Mannose + PAS_chr2-1_0103_DSB_M8  (endoplasmic reticulum)